39777.9 (emmamglass/PATHGENN): Galactose metabolism
Organism: Veillonella atypica
6 reactions and 3 genes.
The model file names no subsystems; reactions are grouped by the subsystem or pathway that their identifiers have in BiGG, VMH, KEGG or MetaCyc, so a group may be only a fragment of its pathway.
Identifiers like dti:Desti_3523 are KEGG genes, often of other species, which seem to stand in for this genome's matching genes.

1. UDPglucose:alpha-D-galactose-1-phosphate uridylyltransferase, EC 2.7.7.12
   D-Galactose 1-phosphate + UDP-glucose <-> UDP-galactose + Glucose-1-phosphate  (cytosol)
   Genes: dti:Desti_3523

2. 4-epimerase, EC 5.1.3.2
   UDP-glucose <-> UDP-galactose  (cytosol)
   Genes: vat:B7L28_03155

3. CTP:D-Tagatose 6-phosphate 1-phosphotransferase, EC 2.7.1.11
   D-Tagatose 6-phosphate + CTP <-> D-Tagatose 1,6-biphosphate + H+ + CDP  (cytosol)
   Genes: vat:B7L28_05290

4. ITP:D-Tagatose 6-phosphate 1-phosphotransferase, EC 2.7.1.11
   ITP + D-Tagatose 6-phosphate <-> H+ + IDP + D-Tagatose 1,6-biphosphate  (cytosol)
   Genes: vat:B7L28_05290

5. UTP:D-Tagatose 6-phosphate 1-phosphotransferase, EC 2.7.1.11
   UTP + D-Tagatose 6-phosphate <-> UDP + H+ + D-Tagatose 1,6-biphosphate  (cytosol)
   Genes: vat:B7L28_05290

6. ATP:D-tagatose-6-phosphate 1-phosphotransferase, EC 2.7.1.11, 2.7.1.144, 2.7.1.56
   ATP + D-Tagatose 6-phosphate <-> ADP + H+ + D-Tagatose 1,6-biphosphate  (cytosol)
   Genes: vat:B7L28_05290